AGORA2 Helicobacter pylori Hp H 3: Folate metabolism
Organism: Helicobacter pylori Hp H 3
25 reactions and 20 genes.
Reactions are grouped by the subsystem they have in other AGORA2 strains.

- chorismate + L-glutamine → 4-amino-4-deoxychorismate + L-glutamate in the cytoplasm. 4-amino-4-deoxychorismate synthase (EC 2.6.1.85), encoded by 992059.3.1416_21.peg or 992059.3.389_22.peg.
- 4-amino-4-deoxychorismate → 4-Aminobenzoate + H+ + Pyruvate in the cytoplasm. 4-aminobenzoate synthase (EC 4.1.3.38), encoded by 992059.3.389_22.peg.
- 2-Amino-4-hydroxy-6-hydroxymethyl-7,8-dihydropteridine + 4-Aminobenzoate → Dihydropteroate + H2O in the cytoplasm. dihydropteroate synthase (EC 2.5.1.15), encoded by DV53_RS08935 or WP_000636098.1 or WP_000762565.1.
- ATP + Dihydropteroate + L-glutamate → ADP + 7,8-Dihydrofolate + H+ + phosphate in the cytoplasm. dihydrofolate synthase (EC 6.3.2.12), encoded by 992059.3.36_11_19.peg.
- 7,8-Dihydrofolate + NADP+ ⇌ Folate + NADPH in the cytoplasm. dihydrofolate reductase (EC 1.5.1.3), encoded by DV53_RS08935.
- 7,8-Dihydrofolate + H+ + NADPH ⇌ NADP+ + 5,6,7,8-Tetrahydrofolate in the cytoplasm. Dihydrofolate Reductase (EC 1.5.1.3), encoded by 992059.3.1359_13.peg.
- 5-formyltetrahydrofolate(2-) + L-glutamate ⇌ H+ + N-Formyl-L-glutamate + 5,6,7,8-Tetrahydrofolate in the cytoplasm. 5-Formyltetrahydrofolate:L-glutamate N-formiminotransferase, encoded by WP_001223469.1 or DV53_RS08465.
- ATP + L-glutamate + 5,6,7,8-Tetrahydrofolate → ADP + H+ + phosphate + Tetrahydrofolyl-[Glu](2) in the cytoplasm. TetrahydrofolateL-glutamate gamma-ligase (ADP-forming) (EC 6.3.2.17), encoded by 992059.3.36_11_19.peg.
- 5-Formiminotetrahydrofolate + L-glutamate ⇌ N-Formimidoyl-L-glutamate + H+ + 5,6,7,8-Tetrahydrofolate in the cytoplasm. Glutamate formiminotransferase (EC 2.1.2.5) @ Glutamate formyltransferase, encoded by WP_001223469.1 or DV53_RS08465.
- 2-Amino-4-hydroxy-6-hydroxymethyl-7,8-dihydropteridine diphosphate + 4-Aminobenzoate → Dihydropteroate + Diphosphate in the cytoplasm. dihydropteroate synthase (EC 2.5.1.15), encoded by 992059.3.1359_13.peg.
- 10-Formyltetrahydrofolate + ATP + 4 L-glutamate → 10-formyltetrahydrofolate-[Glu](5) + ADP + 3 H2O + H+ + phosphate in the cytoplasm. Folylpolyglutamate Synthetase (10Fthf) (EC 6.3.2.17), encoded by DV53_RS02665 and DV53_RS02665.
- meso-2,6-Diaminoheptanedioate + H2O + NADP+ ⇌ H+ + L-2-Amino-6-oxopimelate + NADPH + Ammonium in the cytoplasm. Meso-diaminopimelate D-dehydrogenase (EC 1.4.1.16), encoded by 992059.3.386.peg.
- 7,8-dihydroneopterin 3-triphosphate(4-) + H2O → Dihydroneopterin monophosphate + H+ + Diphosphate in the cytoplasm. Dihydroneopterin triphosphate pyrophosphatase (EC 3.6.1.-), no gene assigned.
- Dihydroneopterin monophosphate + H2O → Dihydroneopterin + phosphate in the cytoplasm. Dihydroneopterin monophosphate dephosphorylase (EC 3.6.1.-), no gene assigned.
- Dihydroneopterin → 2-Amino-4-hydroxy-6-hydroxymethyl-7,8-dihydropteridine + glycolaldehyde in the cytoplasm. dihydroneopterin aldolase (EC 4.1.2.25), encoded by 992059.3.1005_7.peg or 992059.3.1556_7.peg.
- 2-Amino-4-hydroxy-6-hydroxymethyl-7,8-dihydropteridine + ATP → 2-Amino-4-hydroxy-6-hydroxymethyl-7,8-dihydropteridine diphosphate + AMP + H+ in the cytoplasm. 2-amino-4-hydroxy-6-hydroxymethyldihydropteridine diphosphokinase (EC 2.7.6.3), encoded by 992059.3.506.peg.
- 5-formyltetrahydrofolate(2-) + ATP → ADP + 5,10-Methenyltetrahydrofolate + phosphate in the cytoplasm. 5-Formethyltetrahydrofolate Cyclo-Ligase (EC 6.3.3.2), encoded by DV53_RS06850 or WP_000816580.1.
- H2O + 5,10-Methenyltetrahydrofolate ⇌ 10-Formyltetrahydrofolate + H+ in the cytoplasm. Methenyltetrahydrofolate Cyclohydrolase (EC 3.5.4.9), encoded by DV53_RS06010 and DV53_RS06010.
- 10-Formyltetrahydrofolate + H2O → Formate + H+ + 5,6,7,8-Tetrahydrofolate in the cytoplasm. formyltetrahydrofolate deformylase (EC 3.5.1.10), encoded by DV53_RS10215 or WP_001889020.1.
- 5,10-Methylenetetrahydrofolate + NADP+ ⇌ 5,10-Methenyltetrahydrofolate + NADPH in the cytoplasm. Methylenetetrahydrofolate Dehydrogenase (NADP) (EC 1.5.1.5), encoded by DV53_RS06010 and DV53_RS06010.
- GTP + H2O → Formamidopyrimidine nucleoside triphosphate in the cytoplasm. GTP 7, 8-8, 9-Dihydrolase (EC 3.5.4.16), encoded by DV53_RS07940.
- Formamidopyrimidine nucleoside triphosphate + H2O → 2,5-Diaminopyrimidine nucleoside triphosphate + Formate + H+ in the cytoplasm. Formamidopyrimidine Nucleoside Triphosphate 7, 8-8, 9-Dihydrolase (EC 3.5.4.16), encoded by DV53_RS07940.
- 2,5-Diaminopyrimidine nucleoside triphosphate → 2,5-Diamino-6-(5-triphosphoryl-3,4-trihydroxy-2-oxopentyl)- amino-4-oxopyrimidine in the cytoplasm. GTP 7, 8-8, 9-Dihydrolase (EC 3.5.4.16), encoded by DV53_RS07940.
- 7,8-dihydroneopterin 3-triphosphate(4-) + H2O → 2,5-Diamino-6-(5-triphosphoryl-3,4-trihydroxy-2-oxopentyl)- amino-4-oxopyrimidine in the cytoplasm. 2-Amino-4-Hydroxy-6- (Erythro-1, 2, 3-Trihydroxypropyl) Dihydropteridine Triphosphate 7, 8-8, 9-Dihydrolase (EC 3.5.4.16), encoded by DV53_RS07940.
- 5-Methyltetrahydrofolate + NAD+ ⇌ 2 H+ + 5,10-Methylenetetrahydrofolate + NADH in the cytoplasm. 5-Methyltetrahydrofolate:NAD+ Oxidoreductase / Ec:1.5.1.20, no gene assigned.

Genes: WP_001223469.1, DV53_RS08465, 992059.3.389_22.peg, 992059.3.1416_21.peg, 992059.3.386.peg, DV53_RS08935, 992059.3.1359_13.peg, 992059.3.36_11_19.peg, 992059.3.1005_7.peg, 992059.3.1556_7.peg, WP_000636098.1, WP_000762565.1, DV53_RS02665, DV53_RS06850, WP_000816580.1, DV53_RS10215, WP_001889020.1, 992059.3.506.peg, DV53_RS06010, DV53_RS07940